One subsystem of L_lactis_3A (DriesClose/Validation-PaRMMoSaHN), a genome-scale metabolic model of an organism or community that the file does not name: 9 reactions and 4 genes.

1. D-glucose-6-phosphate aldose-ketose-isomerase, EC 5.3.1.9
   D-glucose-6-phosphate <=> D-fructose-6-phosphate  (cytosol)
   Genes: EABAIN_11900

2. L-glutamine:D-fructose-6-phosphate isomerase (deaminating), EC 2.6.1.16, 5.3.1.19
   L-Glutamine + D-fructose-6-phosphate <=> L-Glutamate + D-Glucosamine phosphate  (cytosol)
   Genes: EABAIN_05665

3. L-glutamine:D-fructose-6-phosphate isomerase (deaminating), EC 2.6.1.16, 5.3.1.19
   L-Glutamine + 6-O-phosphonato-beta-D-fructofuranose <=> L-Glutamate + D-Glucosamine phosphate  (cytosol)
   Genes: EABAIN_05665

4. D-Glucosamine 1-phosphate 1,6-phosphomutase, EC 5.4.2.10
   D-Glucosamine1-phosphate <=> D-Glucosamine phosphate  (cytosol)
   Genes: EABAIN_02335

5. beta-D-Glucose 6-phosphate ketol-isomerase, EC 5.3.1.9
   beta-D-Glucose 6-phosphate <=> D-fructose-6-phosphate  (cytosol)
   Genes: EABAIN_11900

6. alpha-D-Glucose 6-phosphate ketol-isomerase, EC 5.3.1.9
   D-glucose-6-phosphate <=> beta-D-Glucose 6-phosphate  (cytosol)
   Genes: EABAIN_11900

7. Acetyl-CoA:D-glucosamine-1-phosphate N-acetyltransferase, EC 2.3.1.157
   Acetyl-CoA + D-Glucosamine1-phosphate => H+ + CoA + N-Acetyl-D-glucosamine1-phosphate  (cytosol)
   Genes: EABAIN_10535

8. UTP:N-acetyl-alpha-D-glucosamine-1-phosphate uridylyltransferase, EC 2.7.7.23
   UTP + N-Acetyl-D-glucosamine1-phosphate <=> PPi + UDP-N-acetylglucosamine  (cytosol)
   Genes: EABAIN_10535

9. alpha-D-Glucose 6-phosphate ketol-isomerase, EC 5.3.1.9
   6-O-phosphonato-alpha-D-glucopyranose <=> 6-O-phosphonato-beta-D-fructofuranose  (cytosol)
   Genes: EABAIN_11900

Subsystem: UDP-N-acetyl-D-glucosamine biosynthesis I